Pathway: Fatty acid metabolism - Campylobacter hominis
KEGG pathway cha01212
Organism: Campylobacter hominis (Prokaryotes > Bacteria > Campylobacterota > Campylobacter)
Genes are placed on KEGG's reference pathway by orthology. The organism may not use every step.
Class: Pathway map

## Fatty acid biosynthesis, elongation (module M00083, complete in this genome)
1) Acetyl-[acyl-carrier protein] + Malonyl-[acyl-carrier protein] => Acetoacetyl-[acp]. Acetyl-[acyl-carrier protein] + Malonyl-[acyl-carrier protein] <=> Acetoacetyl-[acp] + CO2 + Acyl-carrier protein (R04355, EC 2.3.1.179). Catalysed by 3-oxoacyl-[acyl-carrier-protein] synthase II: fabF (CHAB381_0229).
2) Acetoacetyl-[acp] => (3R)-3-Hydroxybutanoyl-[acyl-carrier protein]. (3R)-3-Hydroxybutanoyl-[acyl-carrier protein] + NADP+ <=> Acetoacetyl-[acp] + NADPH + H+ (R04533, EC 1.1.1.100). Catalysed by 3-oxoacyl-[acyl-carrier protein] reductase: fabG (CHAB381_0231).
3) (3R)-3-Hydroxybutanoyl-[acyl-carrier protein] => But-2-enoyl-[acyl-carrier protein]. (3R)-3-Hydroxybutanoyl-[acyl-carrier protein] <=> But-2-enoyl-[acyl-carrier protein] + H2O (R04428, EC 4.2.1.59). Catalysed by 3-hydroxyacyl-[acyl-carrier-protein] dehydratase: fabZ (CHAB381_1355).
4) But-2-enoyl-[acyl-carrier protein] => Butyryl-[acp]. Butyryl-[acp] + NAD+ <=> But-2-enoyl-[acyl-carrier protein] + NADH + H+ (R04429, EC 1.3.1.9). Catalysed by enoyl-[acyl-carrier protein] reductase I: CHAB381_0780. Alternatively: Butyryl-[acp] + NADP+ <=> But-2-enoyl-[acyl-carrier protein] + NADPH + H+ (R04430, EC 1.3.1.10). Catalysed by enoyl-[acyl-carrier protein] reductase I: CHAB381_0780.
5) Butyryl-[acp] + Malonyl-[acyl-carrier protein] => 3-Oxohexanoyl-[acp]. Butyryl-[acp] + Malonyl-[acyl-carrier protein] <=> 3-Oxohexanoyl-[acp] + CO2 + Acyl-carrier protein (R04952, EC 2.3.1.179). Catalysed by 3-oxoacyl-[acyl-carrier-protein] synthase II: fabF.
6) 3-Oxohexanoyl-[acp] => (3R)-3-Hydroxyhexanoyl-[acyl-carrier protein]. (3R)-3-Hydroxyhexanoyl-[acyl-carrier protein] + NADP+ <=> 3-Oxohexanoyl-[acp] + NADPH + H+ (R04953, EC 1.1.1.100). Catalysed by 3-oxoacyl-[acyl-carrier protein] reductase: fabG.
7) (3R)-3-Hydroxyhexanoyl-[acyl-carrier protein] => trans-Hex-2-enoyl-[acp]. (3R)-3-Hydroxyhexanoyl-[acyl-carrier protein] <=> trans-Hex-2-enoyl-[acp] + H2O (R04954, EC 4.2.1.59). Catalysed by 3-hydroxyacyl-[acyl-carrier-protein] dehydratase: fabZ.
8) trans-Hex-2-enoyl-[acp] => Hexanoyl-[acp]. Hexanoyl-[acp] + NAD+ <=> trans-Hex-2-enoyl-[acp] + NADH + H+ (R04955, EC 1.3.1.9). Catalysed by enoyl-[acyl-carrier protein] reductase I: CHAB381_0780. Alternatively: Hexanoyl-[acp] + NADP+ <=> trans-Hex-2-enoyl-[acp] + NADPH + H+ (R04956, EC 1.3.1.10). Catalysed by enoyl-[acyl-carrier protein] reductase I: CHAB381_0780.
9) Hexanoyl-[acp] + Malonyl-[acyl-carrier protein] => 3-Oxooctanoyl-[acp]. Hexanoyl-[acp] + Malonyl-[acyl-carrier protein] <=> 3-Oxooctanoyl-[acp] + CO2 + Acyl-carrier protein (R04957, EC 2.3.1.179). Catalysed by 3-oxoacyl-[acyl-carrier-protein] synthase II: fabF.
10) 3-Oxooctanoyl-[acp] => (3R)-3-Hydroxyoctanoyl-[acyl-carrier protein]. (3R)-3-Hydroxyoctanoyl-[acyl-carrier protein] + NADP+ <=> 3-Oxooctanoyl-[acp] + NADPH + H+ (R04536, EC 1.1.1.100). Catalysed by 3-oxoacyl-[acyl-carrier protein] reductase: fabG.
11) (3R)-3-Hydroxyoctanoyl-[acyl-carrier protein] => trans-Oct-2-enoyl-[acp]. (3R)-3-Hydroxyoctanoyl-[acyl-carrier protein] <=> trans-Oct-2-enoyl-[acp] + H2O (R04537, EC 4.2.1.59). Catalysed by 3-hydroxyacyl-[acyl-carrier-protein] dehydratase: fabZ.
12) trans-Oct-2-enoyl-[acp] => Octanoyl-[acp]. Octanoyl-[acp] + NAD+ <=> trans-Oct-2-enoyl-[acp] + NADH + H+ (R04958, EC 1.3.1.9). Catalysed by enoyl-[acyl-carrier protein] reductase I: CHAB381_0780. Alternatively: Octanoyl-[acp] + NADP+ <=> trans-Oct-2-enoyl-[acp] + NADPH + H+ (R04959, EC 1.3.1.10). Catalysed by enoyl-[acyl-carrier protein] reductase I: CHAB381_0780.
13) Octanoyl-[acp] + Malonyl-[acyl-carrier protein] => 3-Oxodecanoyl-[acp]. Octanoyl-[acp] + Malonyl-[acyl-carrier protein] <=> 3-Oxodecanoyl-[acp] + CO2 + Acyl-carrier protein (R04960, EC 2.3.1.179). Catalysed by 3-oxoacyl-[acyl-carrier-protein] synthase II: fabF.
14) 3-Oxodecanoyl-[acp] => (3R)-3-Hydroxydecanoyl-[acyl-carrier protein]. (3R)-3-Hydroxydecanoyl-[acyl-carrier protein] + NADP+ <=> 3-Oxodecanoyl-[acp] + NADPH (R04534, EC 1.1.1.100). Catalysed by 3-oxoacyl-[acyl-carrier protein] reductase: fabG.
15) (3R)-3-Hydroxydecanoyl-[acyl-carrier protein] => trans-Dec-2-enoyl-[acp]. (3R)-3-Hydroxydecanoyl-[acyl-carrier protein] <=> trans-Dec-2-enoyl-[acp] + H2O (R04535, EC 4.2.1.59). Catalysed by 3-hydroxyacyl-[acyl-carrier-protein] dehydratase: fabZ.
16) trans-Dec-2-enoyl-[acp] => Decanoyl-[acp]. Decanoyl-[acp] + NAD+ <=> trans-Dec-2-enoyl-[acp] + NADH + H+ (R04961, EC 1.3.1.9). Catalysed by enoyl-[acyl-carrier protein] reductase I: CHAB381_0780. Alternatively: Decanoyl-[acp] + NADP+ <=> trans-Dec-2-enoyl-[acp] + NADPH + H+ (R04962, EC 1.3.1.10). Catalysed by enoyl-[acyl-carrier protein] reductase I: CHAB381_0780.
17) Decanoyl-[acp] + Malonyl-[acyl-carrier protein] => 3-Oxododecanoyl-[acp]. Decanoyl-[acp] + Malonyl-[acyl-carrier protein] <=> 3-Oxododecanoyl-[acp] + CO2 + Acyl-carrier protein (R04963, EC 2.3.1.179). Catalysed by 3-oxoacyl-[acyl-carrier-protein] synthase II: fabF.
18) 3-Oxododecanoyl-[acp] => (3R)-3-Hydroxydodecanoyl-[acyl-carrier protein]. (3R)-3-Hydroxydodecanoyl-[acyl-carrier protein] + NADP+ <=> 3-Oxododecanoyl-[acp] + NADPH + H+ (R04964, EC 1.1.1.100). Catalysed by 3-oxoacyl-[acyl-carrier protein] reductase: fabG.
19) (3R)-3-Hydroxydodecanoyl-[acyl-carrier protein] => trans-Dodec-2-enoyl-[acp]. (3R)-3-Hydroxydodecanoyl-[acyl-carrier protein] <=> trans-Dodec-2-enoyl-[acp] + H2O (R04965, EC 4.2.1.59). Catalysed by 3-hydroxyacyl-[acyl-carrier-protein] dehydratase: fabZ.
20) trans-Dodec-2-enoyl-[acp] => Dodecanoyl-[acyl-carrier protein]. Dodecanoyl-[acyl-carrier protein] + NAD+ <=> trans-Dodec-2-enoyl-[acp] + NADH + H+ (R04724, EC 1.3.1.9). Catalysed by enoyl-[acyl-carrier protein] reductase I: CHAB381_0780. Alternatively: Dodecanoyl-[acyl-carrier protein] + NADP+ <=> trans-Dodec-2-enoyl-[acp] + NADPH + H+ (R04725, EC 1.3.1.10). Catalysed by enoyl-[acyl-carrier protein] reductase I: CHAB381_0780.
21) Dodecanoyl-[acyl-carrier protein] + Malonyl-[acyl-carrier protein] => 3-Oxotetradecanoyl-[acp]. Dodecanoyl-[acyl-carrier protein] + Malonyl-[acyl-carrier protein] <=> 3-Oxotetradecanoyl-[acp] + CO2 + Acyl-carrier protein (R04726, EC 2.3.1.179). Catalysed by 3-oxoacyl-[acyl-carrier-protein] synthase II: fabF.
22) 3-Oxotetradecanoyl-[acp] => (3R)-3-Hydroxytetradecanoyl-[acyl-carrier protein]. (3R)-3-Hydroxytetradecanoyl-[acyl-carrier protein] + NADP+ <=> 3-Oxotetradecanoyl-[acp] + NADPH + H+ (R04566, EC 1.1.1.100). Catalysed by 3-oxoacyl-[acyl-carrier protein] reductase: fabG.
23) (3R)-3-Hydroxytetradecanoyl-[acyl-carrier protein] => trans-Tetradec-2-enoyl-[acp]. (3R)-3-Hydroxytetradecanoyl-[acyl-carrier protein] <=> trans-Tetradec-2-enoyl-[acp] + H2O (R04568, EC 4.2.1.59). Catalysed by 3-hydroxyacyl-[acyl-carrier-protein] dehydratase: fabZ.
24) trans-Tetradec-2-enoyl-[acp] => Tetradecanoyl-[acp]. Tetradecanoyl-[acp] + NAD+ <=> trans-Tetradec-2-enoyl-[acp] + NADH + H+ (R04966, EC 1.3.1.9). Catalysed by enoyl-[acyl-carrier protein] reductase I: CHAB381_0780. Alternatively: Tetradecanoyl-[acp] + NADP+ <=> trans-Tetradec-2-enoyl-[acp] + NADPH + H+ (R04967, EC 1.3.1.10). Catalysed by enoyl-[acyl-carrier protein] reductase I: CHAB381_0780.
25) Tetradecanoyl-[acp] + Malonyl-[acyl-carrier protein] => 3-Oxohexadecanoyl-[acp]. Tetradecanoyl-[acp] + Malonyl-[acyl-carrier protein] <=> 3-Oxohexadecanoyl-[acp] + CO2 + Acyl-carrier protein (R04968, EC 2.3.1.179). Catalysed by 3-oxoacyl-[acyl-carrier-protein] synthase II: fabF.
26) 3-Oxohexadecanoyl-[acp] => (3R)-3-Hydroxypalmitoyl-[acyl-carrier protein]. (3R)-3-Hydroxypalmitoyl-[acyl-carrier protein] + NADP+ <=> 3-Oxohexadecanoyl-[acp] + NADPH + H+ (R04543, EC 1.1.1.100). Catalysed by 3-oxoacyl-[acyl-carrier protein] reductase: fabG.
27) (3R)-3-Hydroxypalmitoyl-[acyl-carrier protein] => trans-Hexadec-2-enoyl-[acp]. (3R)-3-Hydroxypalmitoyl-[acyl-carrier protein] <=> trans-Hexadec-2-enoyl-[acp] + H2O (R04544, EC 4.2.1.59). Catalysed by 3-hydroxyacyl-[acyl-carrier-protein] dehydratase: fabZ.
28) trans-Hexadec-2-enoyl-[acp] => Hexadecanoyl-[acp]. Hexadecanoyl-[acp] + NAD+ <=> trans-Hexadec-2-enoyl-[acp] + NADH + H+ (R04969, EC 1.3.1.9). Catalysed by enoyl-[acyl-carrier protein] reductase I: CHAB381_0780. Alternatively: Hexadecanoyl-[acp] + NADP+ <=> trans-Hexadec-2-enoyl-[acp] + NADPH + H+ (R04970, EC 1.3.1.10). Catalysed by enoyl-[acyl-carrier protein] reductase I: CHAB381_0780.

## Fatty acid biosynthesis, initiation (module M00082, complete in this genome)
1) Acetyl-CoA => Malonyl-CoA. ATP + Acetyl-CoA + HCO3- <=> ADP + Orthophosphate + Malonyl-CoA (R00742, EC 6.4.1.2). Catalysed by acetyl-CoA carboxylase, biotin carboxylase subunit: CHAB381_1156, accC (CHAB381_1554); acetyl-CoA carboxylase carboxyl transferase subunit alpha: accA (CHAB381_0228); acetyl-CoA carboxylase carboxyl transferase subunit beta: accD (CHAB381_0537); acetyl-CoA carboxylase biotin carboxyl carrier protein: accB (CHAB381_1553).
2) Malonyl-CoA => Malonyl-[acyl-carrier protein]. Malonyl-CoA + Acyl-carrier protein <=> CoA + Malonyl-[acyl-carrier protein] (R01626, EC 2.3.1.39). Catalysed by [acyl-carrier-protein] S-malonyltransferase: fabD (CHAB381_0697).
3) From the substrate of step 1: Acetyl-CoA => Acetyl-[acyl-carrier protein]. Reaction R01624. No gene is listed for this step.
4) Acetyl-[acyl-carrier protein] + Malonyl-[acyl-carrier protein] => Acetoacetyl-[acp]. Reaction R04355 (fabF), as in step 1 of module M00083.
Alternative to steps 3-4: Acetyl-CoA + Malonyl-[acyl-carrier protein] => Acetoacetyl-[acp]. Acetyl-CoA + Malonyl-[acyl-carrier protein] <=> Acetoacetyl-[acp] + CoA + CO2 (R10707, EC 2.3.1.180). Catalysed by 3-oxoacyl-[acyl-carrier-protein] synthase III: CHAB381_1492.

## Further reactions
Hexadecanoyl-[acp] => 3-Oxostearoyl-[acp]. Hexadecanoyl-[acp] + Malonyl-[acyl-carrier protein] <=> 3-Oxostearoyl-[acp] + Acyl-carrier protein + CO2 (R07762, EC 2.3.1.179). Catalysed by 3-oxoacyl-[acyl-carrier-protein] synthase II: fabF.
3-Oxostearoyl-[acp] => (3R)-3-Hydroxyoctadecanoyl-[acyl-carrier protein]. 3-Oxostearoyl-[acp] + NADPH + H+ <=> (3R)-3-Hydroxyoctadecanoyl-[acyl-carrier protein] + NADP+ (R07763, EC 1.1.1.100). Catalysed by 3-oxoacyl-[acyl-carrier protein] reductase: fabG.
(3R)-3-Hydroxyoctadecanoyl-[acyl-carrier protein] => (2E)-Octadecenoyl-[acp]. (3R)-3-Hydroxyoctadecanoyl-[acyl-carrier protein] <=> (2E)-Octadecenoyl-[acp] + H2O (R07764, EC 2.3.1.-, 4.2.1.-). Catalysed by 3-hydroxyacyl-[acyl-carrier-protein] dehydratase: fabZ.
(2E)-Octadecenoyl-[acp] => Octadecanoyl-[acyl-carrier protein]. (2E)-Octadecenoyl-[acp] + NADH + H+ <=> Octadecanoyl-[acyl-carrier protein] + NAD+ (R07765, EC 1.3.1.9). Catalysed by enoyl-[acyl-carrier protein] reductase I: CHAB381_0780.

## Modules complete in this genome
Fatty acid biosynthesis, initiation (M00082)
Fatty acid biosynthesis, elongation (M00083)
